Cyanoamino acid metabolism in Ricinus communis
Subsystem of Ricinus_communis_SEED_model (dengxiao01/model_contorl), a genome-scale metabolic model of Ricinus communis. It holds 3 reactions and 6 genes.
The model file names no subsystems; reactions are grouped by the subsystem or pathway that their identifiers have in BiGG, VMH, KEGG or MetaCyc, so a group may be only a fragment of its pathway.

1. L asparagine hydro lyase 3 cyanoalanine forming m0 (rxn00937_m0), EC 4.2.1.65
   L-Asparagine ⇌ H2O + L-3-Cyanoalanine  (mitochondria_0)
   Genes: 30055.m001611 or 30055.m001610 or 30055.m001609 or 30055.m001608

2. 3-Cyano-L-alanine aminohydrolase (rxn00343_m0), EC 3.5.5.4
   2 H2O + L-3-Cyanoalanine → NH3 + L-Aspartate  (mitochondria_0)
   Genes: 30055.m001611 or 30055.m001610 or 30055.m001609 or 30055.m001608

3. L-cysteine hydrogen-sulfide-lyase (adding HCN) (rxn02516_m0), EC 4.4.1.9
   L-Cysteine + HCN ⇌ H+ + H2S + L-3-Cyanoalanine  (mitochondria_0)
   Genes: 30068.m002653 or 30174.m008622